10-trans-heptadecenoyl-CoA degradation (reductase-dependent, yeast) in Hyphomicrobium nitrativorans
Subsystem of Hyphomicrobium-nitrativorans (paromita98/RECONSTRUCTION-OF-GENOME-SCALE-METABOLIC-MODEL), a genome-scale metabolic model of Hyphomicrobium nitrativorans. It holds 24 reactions and 2 genes.

1. Succinyl-CoA:acetyl-CoA C-acyltransferase (rxn00598_c0), EC 2.3.1.9, 2.3.1.16
   CoA + 3-Oxoadipyl-CoA => Acetyl-CoA + Succinyl-CoA  (cytosol)
   Genes: NC_022997_1_2401796_2400543
   KEGG R00829; MetaNetX MNXR94967

2. acetyl-CoA:propanoyl-CoA 2-C-acetyltransferase (rxn00676_c0), EC 2.3.1.9, 2.3.1.16
   Acetyl-CoA + Propionyl-CoA <=> CoA + 2-Methylacetoacetyl-CoA  (cytosol)
   Genes: NC_022997_1_2401796_2400543
   KEGG R00927; MetaNetX MNXR95195

3. butanoyl-CoA:acetyl-CoA C-butanoyltransferase (rxn00874_c0), EC 2.3.1.9, 2.3.1.16
   Acetyl-CoA + Butyryl-CoA <=> CoA + 3-Oxohexanoyl-CoA  (cytosol)
   Genes: NC_022997_1_2401796_2400543
   KEGG R01177; MetaNetX MNXR95196

4. Octanoyl-CoA:acetyl-CoA C-acyltransferase (rxn02680_c0), EC 2.3.1.9, 2.3.1.16
   Acetyl-CoA + Octanoyl-CoA <=> CoA + 3-Oxodecanoyl-CoA  (cytosol)
   Genes: NC_022997_1_2401796_2400543
   KEGG R03778; MetaNetX MNXR95198

5. myristoyl-CoA:acetylCoA C-myristoyltransferase (rxn02804_c0), EC 2.3.1.9, 2.3.1.16
   Acetyl-CoA + Myristoyl-CoA <=> CoA + 3-Oxopalmitoyl-CoA  (cytosol)
   Genes: NC_022997_1_2401796_2400543
   KEGG R03991; MetaNetX MNXR95203

6. Decanoyl-CoA:acetyl-CoA C-acyltransferase (rxn03243_c0), EC 2.3.1.9, 2.3.1.16
   Acetyl-CoA + Decanoyl-CoA <=> CoA + 3-Oxododecanoyl-CoA  (cytosol)
   Genes: NC_022997_1_2401796_2400543
   KEGG R04742; MetaNetX MNXR95200

7. Hexanoyl-CoA:acetyl-CoA C-acyltransferase (rxn03248_c0), EC 2.3.1.9, 2.3.1.16
   Acetyl-CoA + Hexanoyl-CoA <=> CoA + 3-Oxooctanoyl-CoA  (cytosol)
   Genes: NC_022997_1_2401796_2400543
   KEGG R04747; MetaNetX MNXR109092

8. rxn03796 (rxn03796_c0), EC 2.3.1.9, 2.3.1.16
   CoA + Benzoyl acetyl-CoA <=> H+ + Acetyl-CoA + Benzoyl-CoA  (cytosol)
   Genes: NC_022997_1_2401796_2400543
   KEGG R05506; MetaNetX MNXR109642

9. Acyl-CoA:acetyl-CoA C-acyltransferase (rxn05831_c0), EC 2.3.1.9, 2.3.1.16
   Acetyl-CoA + Acyl-CoA <=> CoA + 3-Oxoacyl-CoA  (cytosol)
   Genes: NC_022997_1_2401796_2400543
   KEGG R00391; MetaNetX MNXR100928

10. Lauroyl-CoA:acetyl-CoA C-acyltransferase (rxn06510_c0), EC 2.3.1.9, 2.3.1.16
   Acetyl-CoA + Lauroyl-CoA <=> CoA + 3-Oxotetradecanoyl-CoA  (cytosol)
   Genes: NC_022997_1_2401796_2400543
   KEGG R03858; MetaNetX MNXR95201

11. rxn07681 (rxn07681_c0), EC 2.3.1.9, 2.3.1.16
   Acetyl-CoA + OPC6-CoA <=> CoA + 3-Oxo-OPC8-CoA  (cytosol)
   Genes: NC_022997_1_2401796_2400543
   KEGG R07891; MetaNetX MNXR111474

12. rxn07685 (rxn07685_c0), EC 2.3.1.9, 2.3.1.16
   Acetyl-CoA + OPC4-CoA <=> CoA + 3-Oxo-OPC6-CoA  (cytosol)
   Genes: NC_022997_1_2401796_2400543
   KEGG R07895; MetaNetX MNXR111478

13. rxn07689 (rxn07689_c0), EC 2.3.1.9, 2.3.1.16
   Acetyl-CoA + (+)-7-Isojasmonic acid CoA <=> CoA + 3-Oxo-OPC4-CoA  (cytosol)
   Genes: NC_022997_1_2401796_2400543
   KEGG R07899; MetaNetX MNXR111482

14. rxn07727 (rxn07727_c0), EC 2.3.1.9, 2.3.1.16
   Acetyl-CoA + (4Z,7Z,10Z,13Z,16Z,19Z)-Docosahexaenoyl-CoA <=> CoA + (6Z,9Z,12Z,15Z,18Z,21Z)-3-Oxotetracosahexa-6,9,12,15,18,21-enoyl-CoA  (cytosol)
   Genes: NC_022997_1_2401796_2400543
   KEGG R07937; MetaNetX MNXR111520

15. rxn07743 (rxn07743_c0), EC 2.3.1.9, 2.3.1.16
   Acetyl-CoA + (4Z,7Z,10Z,13Z,16Z)-Docosapentaenoyl-CoA <=> CoA + (6Z,9Z,12Z,15Z,18Z)-3-Oxotetracosapenta-6,9,12,15,18-enoyl-CoA  (cytosol)
   Genes: NC_022997_1_2401796_2400543
   KEGG R07953; MetaNetX MNXR111536

16. 7-methyl-3-oxo-6-octenoyl-CoA:acetyl-CoA C-acyltransferase (rxn07880_c0), EC 2.3.1.9, 2.3.1.16
   CoA + 7-Methyl-3-oxo-6-octenoyl-CoA <=> Acetyl-CoA + 5-Methylhex-4-enoyl-CoA  (cytosol)
   Genes: NC_022997_1_2401796_2400543
   KEGG R08091; MetaNetX MNXR111670

17. 3-methylcrotonyl-CoA:acetyl-CoA C-acyltransferase (rxn07884_c0), EC 2.3.1.9, 2.3.1.16
   CoA + 5-Methyl-3-oxo-4-hexenoyl-CoA <=> H+ + Acetyl-CoA + Dimethylacryloyl-CoA  (cytosol)
   Genes: NC_022997_1_2401796_2400543
   KEGG R08095; MetaNetX MNXR111674

18. 3-cis-Dodecenoyl-CoA delta3-cis-delta2-trans-isomerase (rxn02869_c0), EC 5.3.3.8
   (3Z)-Dodecenoyl-CoA <=> H+ + (2E)-Dodecenoyl-CoA  (cytosol)
   Genes: NC_022997_1_2403845_2401908
   KEGG R04100; MetaNetX MNXR108657

19. cis,cis-3,6-Dodecadienoyl-CoA delta3-cis-delta2-trans-isomerase (rxn03254_c0), EC 5.3.3.8
   cis,cis-3,6-Dodecadienoyl-CoA <=> trans,cis-Lauro-2,6-dienoyl-CoA  (cytosol)
   Genes: NC_022997_1_2403845_2401908
   KEGG R04756; MetaNetX MNXR109096

20. acetyl-CoA C-acyltransferase, putative / 3-ketoacyl-CoA thiolase, putative (rxn03288_c0), EC 2.3.1.9, 2.3.1.16
   CoA + 3alpha,7alpha-Dihydroxy-5beta-24-oxocholestanoyl-CoA => Propionyl-CoA + Chenodeoxyglycocholoyl-CoA  (cytosol)
   Genes: NC_022997_1_2401796_2400543

21. hexadecenoyl-coa cis-trans isomerization (rxn08706_c0), EC 5.3.3.8
   Hexadecenoyl-CoA => H+ + (2E)-Hexadecenoyl-CoA  (cytosol)
   Genes: NC_022997_1_2403845_2401908

22. 3-ketoacyl-CoA thiolase (rxn08767_c0), EC 2.3.1.9, 2.3.1.16
   CoA + 3-Oxostearoyl-CoA => H+ + Acetyl-CoA + Palmitoyl-CoA  (cytosol)
   Genes: NC_022997_1_2401796_2400543

23. Octadecenoyl-coa cis-trans isomerization (rxn09038_c0), EC 5.3.3.8
   Octadecenoyl-CoA => (2E)-Octadecenoyl-CoA  (cytosol)
   Genes: NC_022997_1_2403845_2401908

24. tetradecenoyl-coa cis-trans isomerization (rxn09288_c0), EC 5.3.3.8
   Tetradecenoyl-CoA => H+ + (2E)-Tetradecenoyl-CoA  (cytosol)
   Genes: NC_022997_1_2403845_2401908